Cardiolipin Biosynthesis CL(12:0/16:1(11Z)/20:1(11Z)/20:1(11Z)) (SMP0006582, PW007380)

Organism: Saccharomyces cerevisiae
Category: Metabolite Pathway / Metabolic

Description
The biosynthesis of cardiolipin (CL) begins in the endoplasmic reticulum. Glycerone phosphate interacts with an NADPH resulting in the release of NADP and glycerol 3-phosphate. Glycerol 3-phosphate reacts with glycerol-3-phosphate O-acyltransferase resulting in the release of 1-acyl-sn-glycerol 3-phosphate (lysophosphatidic acid or LysoPA). The resulting compound reacts with an acyl-CoA via lysophosphatidate acyltransferase, resulting in the release of a phosphatidic acid (PA or 1,2-diacyl-sn-glycerol 3-phosphate). Phosphatidic acid is transported to the mitochondrial outer membrane. Once in, it gets transported into the mitochondrial inner membrane. The phosphatidic acid reacts with cytidine triphosphate through a phosphatidate cytidyltransferase resulting in the release of a CDP-diacylglycerol (CDP-DG). The resulting compound reacts with a glycerol 3-phosphate through a CDP-diacylglycerol-glycerol-3-phosphate 3-phosphatidyltransferase resulting in the release of cytidine monophosphate and phosphatidylglycerophosphate (PGP). PGP reacts with phosphatidylglycerophosphatase GEP4 resulting in the release of phosphatidylglycerol (PG). PG reacts with a CDP-DG through a cardiolipin synthase resulting in the release of CL and cytidine monophosphate. Cardiolipin remodelling begins with the removal of an acyl chain to form 1-monolysocardiolipin (1-MLCL) via the lipase Cld1p. This is followed by the enzyme Taz1p transferring an acyl chain from a phospholipid (e.g. phosphatidylcholine) to reform cardiolipin.

Proteins
Glycerol-3-phosphate O-acyltransferase 2 (GPT2, P36148); Glycerol-3-phosphate O-acyltransferase 1 (SCT1, P32784); acyl-CoA:lyso-phospholipid acyltransferase (ALE1, Q08548); Probable 1-acyl-sn-glycerol-3-phosphate acyltransferase (SLC1, P33333); Lipase 4 (TGL4, P36165); Lysophosphatidic acid:oleoyl-CoA acyltransferase 1 (LOA1, Q06508); Lipase 5 (TGL5, Q12043); CDP-diacylglycerol--glycerol-3-phosphate 3-phosphatidyltransferase (PGS1, P25578); Phosphatidate cytidylyltransferase, mitochondrial (TAM41, P53230); Phosphatidylglycerophosphatase GEP4, mitochondrial (GEP4, P38812); Protein UPS1, mitochondrial (UPS1, Q05776); Mitochondrial distribution and morphology protein 34 (MDM34, P53083); Phosphatidate cytidylyltransferase (CDS1, P38221); Mitochondrial distribution and morphology protein 35 (MDM35, O60200); Maintenance of mitochondrial morphology protein 1 (MMM1, P41800); Mitochondrial distribution and morphology protein 10 (MDM10, P18409); Mitochondrial distribution and morphology protein 12 (MDM12, Q92328); Cardiolipin synthase (CMP-forming) (CRD1, Q07560); lipase Cldp1 (CENPK1137D_3078, N1P9W4); transacylase Taz1p (CENPK1137D_1833, N1NWI7)

Metabolites
(2E)-Hexadecenoyl-CoA; 1-MLCL(0:0/16:0/16:0/16:0); 1-palmitoylglycerol 3-phosphate; 2-MLCL(16:0/16:0/16:0/0:0); CDP-DG(12:0/16:1(11Z)); CDP-DG(20:1(11Z)/20:1(11Z)); CL(12:0/16:1(11Z)/20:1(11Z)/20:1(11Z)); Coenzyme A; Cytidine monophosphate; Cytidine triphosphate; Glycerol 3-phosphate; Glycerone phosphate; Hydrogen Ion; NADP; NADPH; PA(12:0/16:1(11Z)); PG(16:0/16:0); PGP(16:0/16:0); Palmityl-CoA; Phosphate; Pyrophosphate; Water

Reactions
1. Hydrogen Ion + Glycerone phosphate + NADPH => NADP + Glycerol 3-phosphate
2. (2E)-Hexadecenoyl-CoA + Glycerol 3-phosphate => Coenzyme A + 1-palmitoylglycerol 3-phosphate; catalysed by Glycerol-3-phosphate O-acyltransferase (GPT2, SCT1)
3. Palmityl-CoA + 1-palmitoylglycerol 3-phosphate => Coenzyme A + PA(12:0/16:1(11Z)); catalysed by oleoyl-CoA: lysophosphatidate acyltransferase (LOA1, ALE1, TGL4, SLC1, TGL5)
4. Transport: PA(12:0/16:1(11Z)) [Mitochondrial Outer Membrane] => PA(12:0/16:1(11Z)) [Inner Membrane]; transporter: Ups1/Mdm35p heterodimer (UPS1, MDM35)
5. Transport: PA(12:0/16:1(11Z)) [Endoplasmic Reticulum] => PA(12:0/16:1(11Z)) [Mitochondrial Outer Membrane]; transporter: ERMES COMPLEX (MMM1, MDM12, MDM10, MDM34)
6. Cytidine triphosphate + Hydrogen Ion + PA(12:0/16:1(11Z)) => Pyrophosphate + CDP-DG(12:0/16:1(11Z)); catalysed by Phosphatidate cytidylyltransferase (CDS1, TAM41); EC 2.7.7.41
7. Glycerol 3-phosphate + CDP-DG(12:0/16:1(11Z)) => Cytidine monophosphate + PGP(16:0/16:0) + Hydrogen Ion; catalysed by CDP-diacylglycerol--glycerol-3-phosphate 3-phosphatidyltransferase (PGS1); EC 2.7.8.5
8. Water + PGP(16:0/16:0) => PG(16:0/16:0) + Phosphate; catalysed by Phosphatidylglycerophosphatase GEP4, mitochondrial (GEP4); EC 3.1.3.27
9. PG(16:0/16:0) + CDP-DG(20:1(11Z)/20:1(11Z)) => Cytidine monophosphate + Hydrogen Ion + CL(12:0/16:1(11Z)/20:1(11Z)/20:1(11Z)); catalysed by Cardiolipin synthase (CMP-forming) (CRD1); EC 2.7.8.41
10. CL(12:0/16:1(11Z)/20:1(11Z)/20:1(11Z)) => CL(12:0/16:1(11Z)/20:1(11Z)/20:1(11Z)) (the change is not specified)
11. CL(12:0/16:1(11Z)/20:1(11Z)/20:1(11Z)) => 1-MLCL(0:0/16:0/16:0/16:0); catalysed by lipase Cldp1 (CENPK1137D_3078)
12. 1-MLCL(0:0/16:0/16:0/16:0) => 2-MLCL(16:0/16:0/16:0/0:0)
13. 2-MLCL(16:0/16:0/16:0/0:0) => 2-MLCL(16:0/16:0/16:0/0:0) (the change is not specified)
14. 2-MLCL(16:0/16:0/16:0/0:0) => CL(12:0/16:1(11Z)/20:1(11Z)/20:1(11Z)); catalysed by transacylase Taz1p (CENPK1137D_1833)

References
PMID 8196651, PMID 7961476, PMID 15210723, PMID 7476212, PMID 8789261, PMID 9169874, PMID 11544256, PMID 8196765, PMID 24374639, PMID 7608137, PMID 1332308, PMID 8972579, PMID 8203164